Pantothenate and CoA biosynthesis in Fructilactobacillus lindneri
Subsystem of KBase model GCF_001702135.1, a genome-scale metabolic model of Fructilactobacillus lindneri. It holds 11 reactions and 6 genes.
The model file names no subsystems; reactions are grouped by the subsystem or pathway that their identifiers have in BiGG, VMH, KEGG or MetaCyc, so a group may be only a fragment of its pathway.

1. ATP:pantothenate 4'-phosphotransferase, EC 2.7.1.33
   ATP + PAN <=> ADP + H+ + 4-phosphopantothenate  (cytosol)
   Genes: AYR59_RS03450

2. (R)-4'-Phosphopantothenate:L-cysteine ligase, EC 6.3.2.5
   CTP + L-Cysteine + 4-phosphopantothenate <=> PPi + CMP + 2 H+ + (R)-4'-Phosphopantothenoyl-L-cysteine  (cytosol)
   Genes: AYR59_RS05715

3. N-[(R)-4'-Phosphopantothenoyl]-L-cysteine carboxy-lyase, EC 4.1.1.36
   H+ + (R)-4'-Phosphopantothenoyl-L-cysteine => CO2 + Phosphopantetheine  (cytosol)
   Genes: AYR59_RS05715

4. ATP:pantetheine-4'-phosphate adenylyltransferase, EC 2.7.7.3
   ATP + Phosphopantetheine <=> PPi + Dephospho-CoA  (cytosol)
   Genes: AYR59_RS04465

5. ATP:dephospho-CoA 3'-phosphotransferase, EC 2.7.1.24
   ATP + Dephospho-CoA => ADP + CoA + H+  (cytosol)
   Genes: AYR59_RS05985

6. [Acyl-carrier-protein] 4'-pantetheine-phosphohydrolase, EC 3.1.4.14
   2 H+ + Phosphopantetheine + apo-ACP => H2O + ACP  (cytosol)

7. (R)-4'-Phosphopantothenate:L-cysteine ligase, EC 6.3.2.5, 6.3.2.51
   ATP + L-Cysteine + 4-phosphopantothenate => PPi + AMP + 2 H+ + (R)-4'-Phosphopantothenoyl-L-cysteine  (cytosol)
   Genes: AYR59_RS05715

8. (R)-Pantoate:NADP+ 2-oxidoreductase, EC 1.1.1.169
   NADP + Pantoate <=> NADPH + H+ + 2-Dehydropantoate  (cytosol)
   Genes: AYR59_RS02505 and AYR59_RS01135

9. 2,3-Dihydroxy-3-methylbutanoate:NADP+ oxidoreductase (isomerizing), EC 1.1.1.86
   NADPH + H+ + ALCTT => NADP + 2,3-Dihydroxy-isovalerate  (cytosol)

10. 2,3-Dihydroxy-3-methylbutanoate hydro-lyase, EC 4.2.1.9
   2,3-Dihydroxy-isovalerate => H2O + 3-Methyl-2-oxobutanoate  (cytosol)

11. 5,10-Methylenetetrahydrofolate:3-methyl-2-oxobutanoate hydroxymethyltransferase, EC 2.1.2.11
   H2O + 3-Methyl-2-oxobutanoate + 5-10-Methylenetetrahydrofolate => Tetrahydrofolate + 2-Dehydropantoate  (cytosol)

Genes: AYR59_RS05715, AYR59_RS05985, AYR59_RS04465, AYR59_RS03450, AYR59_RS02505, AYR59_RS01135